AGORA2 Streptococcus pneumoniae GA02714: Arginine and proline metabolism
Organism: Streptococcus pneumoniae GA02714
14 reactions and 10 genes.

1. 5-deoxyadenosine nuclosidase
   5-Deoxyadenosine + H2O → 5-deoxyribose + Adenine  (cytosol)

2. Adenosylmethionine Decarboxylase, EC 4.1.1.50
   S-Adenosyl-L-methionine + H+ → S-Adenosylmethioninamine + CO2  (cytosol)
   Rhea 15984; KEGG R00178; MetaNetX MNXR95455

3. Arginine deiminase, EC 3.5.3.6
   L-arginine + H2O → L-citrulline + Ammonium  (cytosol)
   Genes: CN53_RS14440
   MetaNetX MNXR81722

4. arginine decarboxylase, EC 4.1.1.19
   L-arginine + H+ → agmatinium(2+) + CO2  (cytosol)
   Genes: CN53_RS08355
   MetaNetX MNXR778

5. Agmantine deiminase, EC 3.5.3.12
   agmatinium(2+) + H2O → N-Carbamoylputrescine + Ammonium  (cytosol)
   Genes: CN53_RS08385
   MetaNetX MNXR81576

6. Carbamate kinase, EC 2.7.2.2
   ATP + CO2 + Ammonium ⇌ ADP + Carbamoyl phosphate + 2 H+  (cytosol)
   Genes: CN53_RS14450
   MetaNetX MNXR81878

7. L-Erythro-4-Hydroxyglutamate:2-Oxoglutarate Aminotransferase, EC 2.6.1.1
   2-Oxoglutarate + erythro-4-hydroxy-L-glutamate(1-) → 4-hydroxy-2-oxoglutarate(2-) + L-glutamate  (cytosol)
   Genes: CN53_RS11270
   MetaNetX MNXR33771

8. 2-dehydro-3-deoxy-phosphogluconate aldolase, EC 4.1.2.14
   4-hydroxy-2-oxoglutarate(2-) ⇌ glyoxylate + Pyruvate  (cytosol)
   Genes: CN53_RS05445 and CN53_RS05445
   MetaNetX MNXR1487

9. glutamate 5-kinase, EC 2.7.2.11
   ATP + L-glutamate → ADP + L-Glutamate 5-phosphate  (cytosol)
   Genes: 760744.3.997.peg
   MetaNetX MNXR32778

10. Glutamate-5-semialdehyde dehydrogenase, reversible, EC 1.2.1.41
   L-Glutamate 5-phosphate + H+ + NADPH ⇌ L-Glutamate 5-semialdehyde + NADP+ + phosphate  (cytosol)
   Genes: 760744.3.998.peg
   MetaNetX MNXR2454

11. methylthioadenosine nucleosidase, EC 3.2.2.16
   5-Methylthioadenosine + H2O → 5-Methylthio-D-ribose + Adenine  (cytosol)
   Genes: CN53_RS08720 and CN53_RS08720
   MetaNetX MNXR3638

12. ornithine transaminase, EC 2.6.1.13
   2-Oxoglutarate + Ornithine → L-Glutamate 5-semialdehyde + L-glutamate  (cytosol)
   MetaNetX MNXR32050

13. L-ProlineNADP+ 5-oxidoreductase, EC 1.5.1.2
   NADP+ + L-proline ⇌ 1-Pyrroline-5-carboxylate + 2 H+ + NADPH  (cytosol)
   Genes: CN53_RS08440
   MetaNetX MNXR7299

14. L-ProlineNAD+ 5-Oxidoreductase, EC 1.5.1.2, 1.5.99.8
   NAD+ + L-proline → 1-Pyrroline-5-carboxylate + 2 H+ + NADH  (cytosol)
   Genes: CN53_RS08440
   Rhea 14108; KEGG R01248; MetaNetX MNXR102303